EMBL GEMs Treponema vincentii F0403, a genome-scale metabolic model of Treponema vincentii F0403: subsystems with one or two reactions
The model file names no subsystems; reactions are grouped by the subsystem or pathway that their identifiers have in BiGG, VMH, KEGG or MetaCyc, so a group may be only a fragment of its pathway.

Butanoate metabolism
- 4-Hydroxybutanoyl-CoA -> H2O + Vinylacetyl-CoA in the cytosol. 4-hydroxybutanoyl-CoA dehydratase, encoded by WP_016517769.1.
- CO2 + H2O <-> H+ + Bicarbonate in the cytosol. HCO3 equilibration reaction (EC 4.2.1.1), spontaneous (no gene).

Aminosugars metabolism
- N-Acetyl-D-glucosamine 6-phosphate <-> N-Acetyl-D-glucosamine 1-phosphate in the cytosol. Phosphoacetylglucosamine mutase (EC 5.4.2.3), no gene assigned.

Vitamins & Cofactor Biosynthesis
- Acyl carrier protein + H2O -> Apoprotein + H+ + Pantetheine 4'-phosphate in the cytosol. [acyl-carrier-protein] phosphodiesterase (EC 3.1.4.14), no gene assigned.

Pyruvate Met
- Acetyl phosphate + H2O -> Acetate + H+ + Phosphate in the cytosol. Acylphosphatase (2) (EC 3.6.1.7), encoded by HMPREF1222_RS09125 [WP_006188589_1].

Nucleotides
- DAMP + DATP <-> 2 DADP in the cytosol. Adenylate kinase (d form), encoded by HMPREF1222_RS02700 [WP_006189299_1].

Carbohydrates and related molecules
- L-Arabinose + H+ + NADPH <-> NADP+ + L Arabinitol in the cytosol. Arabinose reductase (EC 1.1.1.2, 1.1.1.21), encoded by HMPREF1222_RS09300 [WP_016519181_1].

ARG transport
- Ornithine [cytosol] + L-Arginine [extracellular space] <-> L-Arginine [cytosol] + Ornithine [extracellular space]. Arginine/ornithine antiporter, no gene assigned.

Folate biosynthesis
- Dihydroneopterin -> Glycolaldehyde + 2 Amino 4 hydroxy 6 hydroxymethyl 7 8 dihydropteridine in the cytosol. Dihydroneopterin aldolase, no gene assigned.
- Chorismate + Ammonium -> 4-amino-4-deoxychorismate + H2O in the cytosol. PABB (EC 2.6.1.85), no gene assigned.

Aromatic Compounds Degradation, B Ketoadipate pathway
- 3-Dehydroshikimate -> H2O + 3,4-Dihydroxybenzoate in the cytosol. Dehydroshikimate dehydratase (EC 4.2.1.118), no gene assigned.

Phosphate and sulfur
- O2 + Flavin mononucleotide reduced + Isethionate -> FMN + Glycolaldehyde + H+ + H2O + Sulfite in the cytosol. FMN dependent monooxygenase  isethionate, no gene assigned.

Membrane bioenergetics
- FMN + H+ + NADPH -> NADP+ + Flavin mononucleotide reduced in the cytosol. FMN reductase  NADPH dependent, encoded by HMPREF1222_RS02390 [WP_016518055_1].

Galactose metabolism
- H2O + Tryptophanyl-beta-D-glucuronide -> D-Glucuronate + H+ + L-Tryptophan in the cytosol. Beta-glucuronidase (tryptophanyl), encoded by HMPREF1222_RS00320 [WP_016517715_1].
- L-Tryptophan + UDP-D-glucuronate <-> UDP + Tryptophanyl-beta-D-glucuronide in the cytosol. Glucuronosyltransferase (tryptophanyl), no gene assigned.

Glycine and Serine Metabolism
- Acetyl-CoA + Glycine <-> L-2-Amino-3-oxobutanoate + CoA in the cytosol. Glycine C-acetyltransferase (EC 2.3.1.37), encoded by HMPREF1222_RS06620 [WP_006187670_1].
- L-Serine -> Ammonium + Pyruvate in the cytosol. L-serine deaminase (EC 4.3.1.19), encoded by HMPREF1222_RS08790 [WP_016519094_1].

Glyoxylate Metabolism
- ATP + (R)-Glycerate -> 3-Phospho-D-glycerate + ADP + H+ in the cytosol. Glycerate kinase (EC 2.7.1.31), no gene assigned.

Glycogen Metabolism
- 1124 H2O + Glycogen (n=1500 repeat units) (glc alpha 1,4/6 glc) -> 750 D-Glucose + 375 Maltose in the extracellular space. Glycogen hydrolysis by samylases, encoded by HMPREF1222_RS02175 [WP_016518019_1].

Glutathione metabolism
- 2 Reduced glutathione + Hydrogen peroxide -> Oxidized glutathione + 2 H2O in the cytosol. Glutathione peridoxase (EC 1.11.1.9), encoded by HMPREF1222_RS07940 [WP_016518974_1].

Nitrite metabolism
- 2 H+ + NADH + Hydroxylamine -> H2O + NAD+ + Ammonium in the cytosol. Hydroxylamine reductase (EC 1.7.99.1), encoded by hcp [WP_016519039_1].
- Nitrate + Reduced thioredoxin -> H2O + Nitrite + Oxidized thioredoxin in the cytosol. NTRARz, encoded by HMPREF1222_RS01615 [WP_006189491_1].

Valine, leucine, and isoleucine metabolism
- 2-Oxoglutarate + L-Leucine <-> 4-Methyl-2-oxopentanoate + L-Glutamate in the cytosol. Leucine transaminase (EC 2.6.1.67), no gene assigned.
- H2O + L-Leucine + NAD+ <-> 4-Methyl-2-oxopentanoate + H+ + NADH + Ammonium in the cytosol. L leucine dehydrogenase (EC 1.4.1.9), no gene assigned.

Starch and sucrose metabolism
- H2O + Maltose -> 2 D-Glucose in the cytosol. Alpha glucosidase (EC 3.2.1.20), encoded by malQ [WP_016518820_1].

Fructose and mannose metabolism
- GTP + H+ + D-Mannose 1-phosphate -> GDP-D-mannose + Diphosphate in the cytosol. Mannose 1 phosphate guanylyltransferase (EC 2.7.7.13), encoded by HMPREF1222_RS06980 [WP_081636901_1].
- NAD+ + D-Sorbitol -> D-Fructose + H+ + NADH in the cytosol. D sorbitol dehydrogenase  D fructose producing (EC 1.1.1.15), no gene assigned.

Vitamins and Cofactor Biosynthesis
- 2-C-methyl-D-erythritol 2,4-cyclodiphosphate + H+ + Ferredoxin (reduced form 4:2) -> 1-hydroxy-2-methyl-2-(E)-butenyl 4-diphosphate + H2O + Ferredoxin (oxidized form 4:2) in the cytosol. 2C-methyl-D-erythritol 2,4 cyclodiphosphate dehydratase, encoded by ispG [WP_016517840_1].

Nicotinate and nicotinamide metabolism
- H+ + Nicotinate + 5-Phospho-alpha-D-ribose 1-diphosphate -> Nicotinate D-ribonucleotide + Diphosphate in the cytosol. NAPRTase (EC 2.4.2.11), encoded by HMPREF1222_RS10320 [WP_016519351_1].

Purine metabolism
- ATP + IDP -> ADP + ITP in the cytosol. Nucleoside diphosphate kinase  ATPIDP (EC 2.7.4.6), encoded by ndk [WP_016519599_1].

Biomass and maintenance functions
- ATP + H2O -> ADP + H+ + Phosphate in the cytosol. Nucleoside-triphosphatase (ATP) (EC 3.6.4.9), encoded by ftsH [WP_016517918_1] or rsgA [WP_016518674_1] or dnaK [WP_016519196_1].
- ATP + H2O -> ADP + H+ + Phosphate in the cytosol. ATP maintenance requirement (EC 3.6.1.15, 3.6.1.3, 3.6.1.5), spontaneous (no gene).

Nitrate Reduction Pathway
- 5 H+ + Nitrite + 2 Ferredoxin (reduced form 4:2) -> H2O + 2 Ferredoxin (oxidized form 4:2) + Hydroxylamine in the cytosol. Nitrite Reductase (hydroxylamine forming), no gene assigned.

Propanoate metabolism
- ATP + Bicarbonate + Propanoyl-CoA -> ADP + H+ + (S)-Methylmalonyl-CoA + Phosphate in the cytosol. Propionyl-CoA carboxylase (EC 6.4.1.3), encoded by HMPREF1222_RS03540 [WP_016518235_1].

Respiration
- ATP + Diphosphate -> ADP + Inorganic triphosphate in the cytosol. Polyphosphate kinase, encoded by WP_016519209.1.

Oxidative Phosphorylation
- H+ + NADPH + Ubiquinone -> NADP+ + Ubiquinol in the cytosol. QRr, encoded by HMPREF1222_RS09260 [WP_016519172_1].
- H+ + NADPH + Oxidized thioredoxin -> NADP+ + Reduced thioredoxin in the cytosol. Thioredoxin reductase (NADPH) (EC 1.8.1.9), encoded by trxB [WP_016518076_1] or WP_016518610.1.

Secondary transporters
- H+ [extracellular space] + D-Sorbitol [extracellular space] -> H+ [cytosol] + D-Sorbitol [cytosol]. D sorbitol transport in via proton symport, encoded by HMPREF1222_RS01370 [WP_016517895_1].

Glyoxylate and dicarboxylate metabolism
- Glyoxylate + L-Serine <-> Glycine + Hydroxypyruvate in the cytosol. Serine-glyoxilate aminotransferase (EC 2.6.1.45), no gene assigned.

Oxidoreduction of electron transfer metabolites
- H+ + NADPH + Succinyl-CoA <-> CoA + NADP+ + Succinic semialdehyde in the cytosol. Succinyl-coA reductase (NADPH) (EC 1.2.1.76), encoded by HMPREF1222_RS09005 [WP_016519121_1].

Sulfur Cysteine and methionine metabolism
- 8 H+ + Sulfite + 6 Reduced ferredoxin -> 3 H2O + Hydrogen sulfide + 6 Oxidized ferredoxin in the cytosol. Ferredoxin-sulfite reductase (EC 1.8.7.1), no gene assigned.

Thiamine metabolism
- H2O + Thiamin -> 4-Amino-5-hydroxymethyl-2-methylpyrimidine + 4-Methyl-5-(2-hydroxyethyl)-thiazole + H+ in the cytosol. Thiaminase (EC 3.5.99.2), no gene assigned.

Tryptophan metabolism
- 2-Oxoglutarate + L-Tryptophan <-> L-Glutamate + Indolepyruvate in the cytosol. Tryptophan transaminase (EC 2.6.1.27), encoded by HMPREF1222_RS01710 [WP_016517945_1].

Aminosugar metabolism
- H2O + UDP-N-acetyl-D-glucosamine -> N-Acetyl-D-mannosamine + H+ + UDP in the cytosol. UDP-N-acetyl-D-glucosamine 2-epimerase (Hydrolysis) (EC 5.1.3.7), encoded by wecB [WP_016519620_1].